Starch and sucrose metabolism in Bacillus cereus G9842
Subsystem of AGORA2 Bacillus cereus G9842, a genome-scale metabolic model of Bacillus cereus G9842, version 2.01. It holds 18 reactions and 9 genes.

reaction | equation | compartment | EC | gene rule | PMID
Alpha-Amylase, Extracellular (Strch1 -> Strch2) | 8 H2O + starch, structure 1 (1,6-{7[1,4-Glc], 4[1,4-Glc]}) -> 8 D-glucose + starch, structure 2 (1,6-{2[1,4-Glc], [1,4-Glc]}) | extracellular space | - | - | -
Oligo-1, 6-Glucosidase (Strch2 ->Strch3), Extracellular | H2O + starch, structure 2 (1,6-{2[1,4-Glc], [1,4-Glc]}) -> D-glucose + Maltose | extracellular space | - | - | -
Alpha-Amylase, Extracellular (Glygn2 -> Glygn4) | glycogen, structure 2 (glycogenin-1,6-{7[1,4-Glc], 4[1,4-Glc]}) + 8 H2O -> 8 D-glucose + glycogen, structure 4 (glycogenin-1,6-{2[1,4-Glc], [1,4-Glc]}) | extracellular space | - | - | -
Oligo-1, 6-Glucosidase (Glygn4 -> Glygn5), Extracellular | glycogen, structure 4 (glycogenin-1,6-{2[1,4-Glc], [1,4-Glc]}) + H2O -> D-glucose + glycogen, structure 5 (glycogenin-2[1,4-Glc]) | extracellular space | - | - | -
Glucoamylase, Extracellular (Glygn5 -> Malt) | glycogen, structure 5 (glycogenin-2[1,4-Glc]) + H2O -> Tyr-194 of apo-glycogenin protein (primer for glycogen synthesis) + Maltose | extracellular space | - | - | -
Maltodextrin glucosidase (dextrin) | Dextrin + 5 H2O -> 6 D-glucose | cytosol | 3.2.1.20 | 6666666.58845.peg.4044 | -
Isomaltose 6-alpha-D-glucanohydrolase | H2O + Isomaltose, Brachiose -> 2 D-glucose | cytosol | 3.2.1.10 | 6666666.58845.peg.4044 | -
Maltodextrin glucosidase (maltoheptaose) | H2O + maltoheptaose -> D-glucose + Maltohexaose | cytosol | 3.2.1.1 | 6666666.58845.peg.4044 | -
Maltodextrin glucosidase (maltohexaose) | H2O + Maltohexaose -> D-glucose + maltopentaose | cytosol | 3.2.1.1 | 6666666.58845.peg.4044 | -
Maltodextrin glucosidase (maltopentaose) | H2O + maltopentaose -> D-glucose + Maltotetraose | cytosol | 3.2.1.1 | 6666666.58845.peg.4044 | -
Maltodextrin glucosidase (maltotetraose) | H2O + Maltotetraose -> D-glucose + maltotriose | cytosol | 3.2.1.1 | 6666666.58845.peg.4044 | -
Maltodextrin Glucosidase (Maltotriose) | H2O + maltotriose -> D-glucose + Maltose | cytosol | 3.2.1.20 | 6666666.58845.peg.4044 | -
Alpha-Glucosidase | H2O + Maltose -> 2 D-glucose | cytosol | 3.2.1.20 | 6666666.58845.peg.4044 or 6666666.58845.peg.355 | -
maltose O-acetyltransferase | Acetyl-CoA + Maltose <-> Acetyl-maltose + CoA | cytosol | 2.3.1.79 | 6666666.58845.peg.3296 or 6666666.58845.peg.4689 | -
trehalose-6-phosphate hydrolase | H2O + alpha,alpha-Trehalose 6-phosphate -> D-Glucose 6-phosphate + D-glucose | cytosol | 3.2.1.93 | 6666666.58845.peg.557 | -
Glucose-1-phosphate cytidylyltransferase (EC 2.7.7.33) | CTP + D-Glucose 1-phosphate + H+ <-> CDPglucose + Diphosphate | cytosol | 2.7.7.33 | 6666666.58845.peg.3464 or 6666666.58845.peg.1782 | -
Glycogen phosphorylase | Glycogen + H+ + phosphate <-> D-Glucose 1-phosphate + glycogen(n-1) | cytosol | 2.4.1.1 | 6666666.58845.peg.4911 | -
Glycogen synthase ADPGlc | ADP alpha-D-glucoside(2-) + glycogen(n-1) <-> ADP + Glycogen | cytosol | 2.4.1.21 | 6666666.58845.peg.4912 | -

Genes: 6666666.58845.peg.4044, 6666666.58845.peg.3464, 6666666.58845.peg.1782, 6666666.58845.peg.4911, 6666666.58845.peg.4912, 6666666.58845.peg.355, 6666666.58845.peg.3296, 6666666.58845.peg.4689, 6666666.58845.peg.557